Pentose and glucuronate interconversions in Escherichia coli p0305293 6
Subsystem of AGORA2 Escherichia coli p0305293 6, a genome-scale metabolic model of Escherichia coli p0305293 6, version 2.01. It holds 16 reactions and 16 genes.

1. arabinose-5-phosphate isomerase (A5PISO), EC 5.3.1.13
   D-ribulose 5-phosphate(2-) <=> D-Arabinose 5-phosphate  (cytosol)
   Genes: ECP03052936_RS07720

2. altronate hydrolase (ALTRH), EC 4.2.1.7
   D-Altronate => 2-Dehydro-3-deoxy-D-gluconate + Water  (cytosol)
   Genes: ECP03052936_RS08210

3. 2-dehydro-3-deoxygluconokinase (DDGLK), EC 2.7.1.178, 2.7.1.45
   2-Dehydro-3-deoxy-D-gluconate + ATP => 2-Dehydro-3-deoxy-D-gluconate 6-phosphate + ADP + proton  (cytosol)
   Genes: ECP03052936_RS06440

4. L-arabinose isomerase (ARAI), EC 5.3.1.4
   L-arabinose <=> L-Ribulose  (cytosol)
   Genes: ECP03052936_RS22905

5. glucuronate isomerase (D-glucuronate) (GUI1), EC 5.3.1.12
   D-glucuronate <=> D-Fructuronate  (cytosol)
   Genes: ECP03052936_RS08205

6. Mannonate oxidoreductase (MANAO), EC 1.1.1.57
   D-Mannonate + Nicotinamide adenine dinucleotide <=> D-Fructuronate + proton + Nicotinamide adenine dinucleotide - reduced  (cytosol)
   Genes: ECP03052936_RS15545 or ECP03052936_RS02510

7. glucuronate isomerase (D-galacturonate) (GUI2), EC 5.3.1.12
   D-Galacturonate <=> D-Tagaturonate  (cytosol)
   Genes: ECP03052936_RS08205

8. tagaturonate reductase (TAGURr), EC 1.1.1.58
   D-Altronate + Nicotinamide adenine dinucleotide <=> proton + Nicotinamide adenine dinucleotide - reduced + D-Tagaturonate  (cytosol)
   Genes: ECP03052936_RS15680

9. 3-keto-L-gulonate 6-phosphate decarboxylase (KG6PDC), EC 4.1.1.85
   3-keto-L-gulonate-6-phosphate + proton => Carbon dioxide + L-Xylulose 5-phosphate  (cytosol)
   Genes: ECP03052936_RS03155

10. L-ribulose-5-phosphate 3-epimerase (RB5PE), EC 5.1.3.22, 5.-.-.-
   L-Ribulose 5-phosphate <=> L-Xylulose 5-phosphate  (cytosol)
   Genes: 1116094.3.3446_38.peg or 1116094.3.4278_37.peg

11. D-mannonate hydrolyase (MNNH), EC 4.2.1.8
   D-Mannonate => 2-Dehydro-3-deoxy-D-gluconate + Water  (cytosol)
   Genes: ECP03052936_RS02515

12. L-ribulose-phosphate 4-epimerase (RBP4E), EC 5.1.3.4
   L-Ribulose 5-phosphate <=> D-xylulose 5-phosphate(2-)  (cytosol)
   Genes: ECP03052936_RS22910

13. Rhamnulokinase (RMK2), EC 2.7.1.5
   ATP + L-xylulose <=> ADP + proton + L-Xylulose 1-phosphate  (cytosol)
   Genes: ECP03052936_RS04585

14. xylose isomerase (XYLI1), EC 5.3.1.5
   aldehydo-D-xylose <=> D-xylulose  (cytosol)
   Genes: ECP03052936_RS06235

15. 3-Dehydro-L-gulonate:NAD+ 2-oxidoreductase (3DGUR), EC 1.1.1.130
   3-dehydro-L-gulonate + Nicotinamide adenine dinucleotide phosphate <=> (4R,5S)-4,5,6-trihydroxy-2,3-dioxohexanoate + proton + Nicotinamide adenine dinucleotide phosphate - reduced  (cytosol)
   Genes: ECP03052936_RS06190

16. 2,3 dioxo-L-gulonate reductase (DOGULNR), EC 1.1.1.-
   (4R,5S)-4,5,6-trihydroxy-2,3-dioxohexanoate + proton + Nicotinamide adenine dinucleotide - reduced => 3-dehydro-L-gulonate + Nicotinamide adenine dinucleotide  (cytosol)
   Genes: ECP03052936_RS06190